Cardiolipin Biosynthesis CL(12:0/14:1(11Z)/18:1(11Z)/24:1(9Z)) (PW006502)

Organism: Saccharomyces cerevisiae S288C
Source: YMDB

Proteins
Probable 1-acyl-sn-glycerol-3-phosphate acyltransferase (SLC1, YDL052C, P33333); Glycerol-3-phosphate O-acyltransferase 1 (GPT1, YBL011W, P32784); Glycerol-3-phosphate O-acyltransferase 2 (GPT2, YKR067W, P36148); Lysophospholipid acyltransferase (ALE1, YOR175C, Q08548); CDP-diacylglycerol--glycerol-3-phosphate 3-phosphatidyltransferase (PGS1, YCL004W, P25578); Phosphatidate cytidylyltransferase (CDS1, YBR029C, P38221); Cardiolipin synthase (CRD1, YDL142C, Q07560); Lipase 5 (TGL5, YOR081C, Q12043); Lipase 4 (TGL4, YKR089C, P36165); Phosphatidylglycerophosphatase GEP4, mitochondrial (GEP4, YHR100C, P38812); Taz1p (N1NWI7); Cld1p (N1P9W4); Mitochondrial distribution and morphology protein 35 (MDM35, YKL053C-A, O60200); Mitochondrial distribution and morphology protein 10 (MDM10, YAL010C, P18409); Maintenance of mitochondrial morphology protein 1 (MMM1, YLL006W, P41800); Mitochondrial distribution and morphology protein 34 (MDM34, YGL219C, P53083); Phosphatidate cytidylyltransferase, mitochondrial (TAM41, YGR046W, P53230); Protein UPS1, mitochondrial (UPS1, YLR193C, Q05776); Lysophosphatidic acid:oleoyl-CoA acyltransferase 1 (LOA1, YPR139C, Q06508); Mitochondrial distribution and morphology protein 12 (MDM12, YOL009C, Q92328)

Metabolites
Coenzyme A; Glycerol 3-phosphate; Pyrophosphate; LPA(16:0/0:0); Cytidine triphosphate; Palmityl-CoA; Dihydroxyacetone phosphate; Cytidine monophosphate; NADPH; NADP; hexadec-2-enoyl-CoA; palmitoyl-CoA; hydron; water; phosphate; PA(16:0/16:1(9Z)); CL(12:0/14:1(11Z)/18:1(11Z)/24:1(9Z)); 1-MLCL(0:0/16:0/16:0/16:0); 2-MLCL(16:0/16:0/16:0/0:0); CDP-DG(12:0/14:1(11Z)); CDP-DG(18:1(11Z)/24:1(9Z)); PA(12:0/14:1(11Z)); PGP(16:0/16:0); PG(16:0/16:0); Glycerone phosphate

Reactions of these enzymes among the pathway's metabolites
1. PA(12:0/14:1(11Z)) + Hydrogen Ion + Cytidine triphosphate => Pyrophosphate + CDP-DG(12:0/14:1(11Z)); enzyme: Phosphatidate cytidylyltransferase (CDS1), Phosphatidate cytidylyltransferase, mitochondrial (TAM41)
2. CDP-DG(12:0/14:1(11Z)) + Glycerol 3-phosphate => PGP(16:0/16:0) + Hydrogen Ion + Cytidine monophosphate; enzyme: CDP-diacylglycerol--glycerol-3-phosphate 3-phosphatidyltransferase (PGS1)
3. PGP(16:0/16:0) + water => phosphate + PG(16:0/16:0); enzyme: Phosphatidylglycerophosphatase GEP4, mitochondrial (GEP4)
4. PG(16:0/16:0) + CDP-DG(18:1(11Z)/24:1(9Z)) => Cytidine monophosphate + Hydrogen Ion + CL(12:0/14:1(11Z)/18:1(11Z)/24:1(9Z)); enzyme: Cardiolipin synthase (CRD1)
5. CL(12:0/14:1(11Z)/18:1(11Z)/24:1(9Z)) => 1-MLCL(0:0/16:0/16:0/16:0); enzyme: Cld1p (N1P9W4)
6. 2-MLCL(16:0/16:0/16:0/0:0) => CL(12:0/14:1(11Z)/18:1(11Z)/24:1(9Z)); enzyme: Taz1p (N1NWI7)